A KEGG organism pathway
Organism: Lentilactobacillus buchneri NRRL B-30929 (Prokaryotes > Bacteria > Bacilli > Lentilactobacillus)
Projected from a reference pathway through KEGG orthologs, so not all of it need apply to this organism.

## Genes
  Lbuc_1304: Exonuclease RNase T and DNA polymerase III [K02342; EC 2.7.7.7]
  Lbuc_1029: DNA polymerase III, alpha subunit [K02337; EC 2.7.7.7]
  Lbuc_0981: DNA polymerase III polC-type [K03763; EC 2.7.7.7]
  Lbuc_1376: DNA polymerase III, subunits gamma and tau [K02343; EC 2.7.7.7]
  Lbuc_1370: DNA polymerase III, delta prime subunit [K02341; EC 2.7.7.7]
  Lbuc_0751: DNA polymerase III, delta subunit [K02340; EC 2.7.7.7]
  Lbuc_0002: DNA polymerase III, beta subunit [K02338; EC 2.7.7.7]
  Lbuc_0016: replicative DNA helicase [K02314; EC 5.6.2.3]
  Lbuc_1021: DNA primase [K02316; EC 2.7.7.101]
  Lbuc_0010: single-strand binding protein [K03111]
  Lbuc_1080: ribonuclease H [K03469; EC 3.1.26.4]
  Lbuc_2031: ribonuclease H [K03469; EC 3.1.26.4]
  Lbuc_1056: Ribonuclease H [K03470; EC 3.1.26.4]
  Lbuc_1217: DNA polymerase I [K02335; EC 2.7.7.7]
  Lbuc_1688: DNA ligase [K01972; EC 6.5.1.2]

Name of this pathway: DNA replication - Lentilactobacillus buchneri NRRL B-30929
KEGG pathway lbh03030
Class: Genetic Information Processing > Replication and repair

A complex network of interacting proteins and enzymes is required for DNA replication. Generally, DNA replication follows a multistep enzymatic pathway. At the DNA replication fork, a DNA helicase (DnaB or MCM complex) precedes the DNA synthetic machinery and unwinds the duplex parental DNA in cooperation with the SSB or RPA. On the leading strand, replication occurs continuously in a 5 to 3 direction, whereas on the lagging strand, DNA replication occurs discontinuously by synthesis and joining of short Okazaki fragments. In prokaryotes, the leading strand replication apparatus consists of a DNA polymerase (pol III core), a sliding clamp (beta), and a clamp loader (gamma delta complex). The DNA primase (DnaG) is needed to form RNA primers. Normally, during replication of the lagging-strand DNA template, an RNA primer is removed either by an RNase H or by the 5 to 3 exonuclease activity of DNA pol I, and the DNA ligase joins the Okazaki fragments. In eukaryotes, three DNA polymerases (alpha, delta, and epsilon) have been identified. DNA primase forms a permanent complex with DNA polymerase alpha. PCNA and RFC function as a clamp and a clamp loader. FEN 1 and RNase H1 remove the RNA from the Okazaki fragments and DNA ligase I joins the DNA.
